A KEGG organism pathway
Organism: Solibacillus silvestris DSM 12223 (Prokaryotes > Bacteria > Bacilli > Solibacillus)
Projected from a reference pathway through KEGG orthologs, so not all of it need apply to this organism.

## Reaction sequence 1
1) Acetyl-CoA + Oxaloacetate <=> Citrate. Citrate + CoA <=> Acetyl-CoA + H2O + Oxaloacetate (R00351, EC 2.3.3.5). Catalysed by 2-methylcitrate synthase: SOLI23_12350.
2) Citrate <=> Isocitrate. Citrate <=> cis-Aconitate + H2O (R01325, EC 4.2.1.3). Catalysed by aconitate hydratase A / 2-methylisocitrate dehydratase: SOLI23_07560. Then: Isocitrate <=> cis-Aconitate + H2O (R01900, EC 4.2.1.3). Catalysed by aconitate hydratase A / 2-methylisocitrate dehydratase: SOLI23_07560. Alternatively: Citrate <=> Isocitrate (R01324, EC 4.2.1.3). Catalysed by aconitate hydratase A / 2-methylisocitrate dehydratase: SOLI23_07560.
3) Isocitrate => 2-Oxoglutarate. Isocitrate + NADP+ <=> Oxalosuccinate + NADPH + H+ (R01899, EC 1.1.1.42). Catalysed by isocitrate dehydrogenase: SOLI23_12345. Then: Oxalosuccinate <=> 2-Oxoglutarate + CO2 (R00268, EC 1.1.1.42). Catalysed by isocitrate dehydrogenase: SOLI23_12345. Alternatively: Isocitrate + NADP+ <=> 2-Oxoglutarate + CO2 + NADPH + H+ (R00267, EC 1.1.1.42). Catalysed by isocitrate dehydrogenase: SOLI23_12345.
4) 2-Oxoglutarate + Enzyme N6-(lipoyl)lysine => [Dihydrolipoyllysine-residue succinyltransferase] S-succinyldihydrolipoyllysine. 2-Oxoglutarate + Thiamin diphosphate <=> 3-Carboxy-1-hydroxypropyl-ThPP + CO2 (R00621, EC 1.2.4.2). Catalysed by 2-oxoglutarate dehydrogenase E1 component: SOLI23_08185. Then: 3-Carboxy-1-hydroxypropyl-ThPP + Enzyme N6-(lipoyl)lysine <=> [Dihydrolipoyllysine-residue succinyltransferase] S-succinyldihydrolipoyllysine + Thiamin diphosphate (R03316, EC 1.2.4.2). Catalysed by 2-oxoglutarate dehydrogenase E1 component: SOLI23_08185. Alternatively: 2-Oxoglutarate + Enzyme N6-(lipoyl)lysine <=> [Dihydrolipoyllysine-residue succinyltransferase] S-succinyldihydrolipoyllysine + CO2 (R01700, EC 1.2.4.2). Catalysed by 2-oxoglutarate dehydrogenase E1 component: SOLI23_08185.
5) [Dihydrolipoyllysine-residue succinyltransferase] S-succinyldihydrolipoyllysine <=> Succinyl-CoA + Enzyme N6-(dihydrolipoyl)lysine. Succinyl-CoA + Enzyme N6-(dihydrolipoyl)lysine <=> CoA + [Dihydrolipoyllysine-residue succinyltransferase] S-succinyldihydrolipoyllysine (R02570, EC 2.3.1.61). Catalysed by 2-oxoglutarate dehydrogenase E2 component (dihydrolipoamide succinyltransferase): SOLI23_08180.
6) Enzyme N6-(dihydrolipoyl)lysine <=> Enzyme N6-(lipoyl)lysine. Enzyme N6-(dihydrolipoyl)lysine + NAD+ <=> Enzyme N6-(lipoyl)lysine + NADH + H+ (R07618, EC 1.8.1.4). Catalysed by dihydrolipoyl dehydrogenase: SOLI23_02810, SOLI23_05145, SOLI23_10215.
Alternative to steps 4-5: 2-Oxoglutarate <=> Succinyl-CoA. 2 Reduced ferredoxin + Succinyl-CoA + CO2 + 2 H+ <=> 2 Oxidized ferredoxin + 2-Oxoglutarate + CoA (R01197, EC 1.2.7.11, 1.2.7.3). Catalysed by 2-oxoglutarate/2-oxoacid ferredoxin oxidoreductase subunit alpha: SOLI23_04105; 2-oxoglutarate/2-oxoacid ferredoxin oxidoreductase subunit beta: SOLI23_04110.
7) Succinyl-CoA <=> Succinate. ATP + Succinate + CoA <=> ADP + Orthophosphate + Succinyl-CoA (R00405, EC 6.2.1.5). Catalysed by succinyl-CoA synthetase alpha subunit: SOLI23_03520; succinyl-CoA synthetase beta subunit: sucC (SOLI23_03515). Alternatively: Succinyl-CoA + Acetate <=> Acetyl-CoA + Succinate (R10343, EC 2.8.3.18). Catalysed by succinyl-CoA:acetate CoA-transferase: SOLI23_07680, SOLI23_16820.
8) Succinate <=> Fumarate. Quinone + Succinate <=> Hydroquinone + Fumarate (R02164, EC 1.3.5.1). Catalysed by succinate dehydrogenase flavoprotein subunit: sdhA (SOLI23_12000); succinate dehydrogenase iron-sulfur subunit: sdhB (SOLI23_11995); succinate dehydrogenase cytochrome b subunit: SOLI23_12005.
9) Fumarate <=> (S)-Malate. (S)-Malate <=> Fumarate + H2O (R01082, EC 4.2.1.2). Catalysed by fumarate hydratase, class I: SOLI23_15610; fumarate hydratase, class II: SOLI23_00155.
10) (S)-Malate => Oxaloacetate. (S)-Malate + NAD+ <=> Oxaloacetate + NADH + H+ (R00342, EC 1.1.1.37). Catalysed by malate dehydrogenase: SOLI23_12340. Alternatively: (S)-Malate + Quinone <=> Oxaloacetate + Hydroquinone (R00361, EC 1.1.5.4). Catalysed by malate dehydrogenase (quinone): SOLI23_17990.

## Reaction sequence 2
1) Pyruvate + Thiamin diphosphate => 2-(alpha-Hydroxyethyl)thiamine diphosphate. Pyruvate + Thiamin diphosphate <=> 2-(alpha-Hydroxyethyl)thiamine diphosphate + CO2 (R00014, EC 1.2.4.1). Catalysed by pyruvate dehydrogenase E1 component subunit alpha: SOLI23_02795; pyruvate dehydrogenase E1 component subunit beta: SOLI23_02800.
2) 2-(alpha-Hydroxyethyl)thiamine diphosphate + Enzyme N6-(lipoyl)lysine <=> [Dihydrolipoyllysine-residue acetyltransferase] S-acetyldihydrolipoyllysine + Thiamin diphosphate (R03270, EC 1.2.4.1). Catalysed by pyruvate dehydrogenase E1 component subunit alpha: SOLI23_02795; pyruvate dehydrogenase E1 component subunit beta: SOLI23_02800.
3) [Dihydrolipoyllysine-residue acetyltransferase] S-acetyldihydrolipoyllysine <=> Acetyl-CoA + Enzyme N6-(dihydrolipoyl)lysine. Acetyl-CoA + Enzyme N6-(dihydrolipoyl)lysine <=> CoA + [Dihydrolipoyllysine-residue acetyltransferase] S-acetyldihydrolipoyllysine (R02569, EC 2.3.1.12). Catalysed by pyruvate dehydrogenase E2 component (dihydrolipoyllysine-residue acetyltransferase): SOLI23_02805.
Alternative to steps 1-3: Pyruvate => Acetyl-CoA. Pyruvate + CoA + NAD+ <=> Acetyl-CoA + CO2 + NADH + H+ (R00209, EC 1.2.1.104). Catalysed by pyruvate dehydrogenase E1 component subunit alpha: SOLI23_02795; pyruvate dehydrogenase E1 component subunit beta: SOLI23_02800; dihydrolipoyl dehydrogenase: SOLI23_02810, SOLI23_05145, SOLI23_10215; pyruvate dehydrogenase E2 component (dihydrolipoyllysine-residue acetyltransferase): SOLI23_02805. Alternatively: 2 Reduced ferredoxin + Acetyl-CoA + CO2 + 2 H+ <=> 2 Oxidized ferredoxin + Pyruvate + CoA (R01196, EC 1.2.7.11). Catalysed by 2-oxoglutarate/2-oxoacid ferredoxin oxidoreductase subunit alpha: SOLI23_04105; 2-oxoglutarate/2-oxoacid ferredoxin oxidoreductase subunit beta: SOLI23_04110.
4) Enzyme N6-(dihydrolipoyl)lysine <=> Enzyme N6-(lipoyl)lysine. Reaction R07618 (SOLI23_02810, SOLI23_05145, SOLI23_10215), as in step 6 of reaction sequence 1.

## Further reactions
Oxaloacetate => Phosphoenolpyruvate. ATP + Oxaloacetate <=> ADP + Phosphoenolpyruvate + CO2 (R00341, EC 4.1.1.49). Catalysed by phosphoenolpyruvate carboxykinase (ATP): SOLI23_12745.
Pyruvate => Oxaloacetate. ATP + Pyruvate + HCO3- <=> ADP + Orthophosphate + Oxaloacetate (R00344, EC 6.4.1.1). Catalysed by pyruvate carboxylase: SOLI23_02900.

This pathway is Citrate cycle (TCA cycle) - Solibacillus silvestris DSM 12223.
KEGG pathway ssil00020
Class: Metabolism > Carbohydrate metabolism

## Modules complete in this genome
Citrate cycle, first carbon oxidation, oxaloacetate => 2-oxoglutarate (M00010)
Citrate cycle, second carbon oxidation, 2-oxoglutarate => oxaloacetate (M00011)
Gluconeogenesis, oxaloacetate => fructose-6P (M00003)
Citrate cycle (TCA cycle, Krebs cycle) (M00009)
Pyruvate oxidation, pyruvate => acetyl-CoA (M00307)
